Aliivibrio_sp_A13_bc59_testmultiplegenomes (TheMEMOLab/SalmonMicrobialGenomeAtlas_SMGA): Folate metabolism
Organism: an organism or community that the file does not name
23 reactions and 20 genes.

reaction | equation | compartment | EC | gene rule | PMID
ADCS: 4-amino-4-deoxychorismate synthase | chorismate + L-glutamine -> 4-amino-4-deoxychorismate + L-glutamate | cytosol | 2.6.1.85 | Aliivibrio_sp._A13_bc59__testmultiplegenomes.RAST.CDS.2028 or Aliivibrio_sp._A13_bc59__testmultiplegenomes.RAST.CDS.764 | -
ADCL: 4-aminobenzoate synthase | 4-amino-4-deoxychorismate -> 4-Aminobenzoate + H+ + Pyruvate | cytosol | 4.1.3.38 | Aliivibrio_sp._A13_bc59__testmultiplegenomes.RAST.CDS.1472 | -
DHPS: dihydropteroate synthase | 2-Amino-4-hydroxy-6-hydroxymethyl-7,8-dihydropteridine + 4-Aminobenzoate -> Dihydropteroate + H2O | cytosol | - | Aliivibrio_sp._A13_bc59__testmultiplegenomes.RAST.CDS.39 or (Aliivibrio_sp._A13_bc59__testmultiplegenomes.RAST.CDS.1986 or Aliivibrio_sp._A13_bc59__testmultiplegenomes.RAST.CDS.2730) | -
DHFS: dihydrofolate synthase | ATP + Dihydropteroate + L-glutamate -> ADP + 7,8-Dihydrofolate + H+ + phosphate | cytosol | 6.3.2.12, 6.3.2.17 | Aliivibrio_sp._A13_bc59__testmultiplegenomes.RAST.CDS.1430 and Aliivibrio_sp._A13_bc59__testmultiplegenomes.RAST.CDS.1430 | -
DHFOR2: dihydrofolate reductase | 7,8-Dihydrofolate + NADP+ <-> Folate + NADPH | cytosol | - | Aliivibrio_sp._A13_bc59__testmultiplegenomes.RAST.CDS.2590 | -
DHFR: Dihydrofolate Reductase | 7,8-Dihydrofolate + H+ + NADPH <-> NADP+ + 5,6,7,8-Tetrahydrofolate | cytosol | 1.5.1.3 | Aliivibrio_sp._A13_bc59__testmultiplegenomes.RAST.CDS.2590 | -
FTHFL: Formate-Tetrahydrofolate Ligase | ATP + Formate + 5,6,7,8-Tetrahydrofolate -> 10-Formyltetrahydrofolate + ADP + phosphate | cytosol | - | Aliivibrio_sp._A13_bc59__testmultiplegenomes.RAST.CDS.1533 | -
FPGS7: Folylpolyglutamate Synthetase (10Fthf) | 10-Formyltetrahydrofolate + ATP + 4 L-glutamate -> 10-formyltetrahydrofolate-[Glu](5) + ADP + 3 H2O + H+ + phosphate | cytosol | - | Aliivibrio_sp._A13_bc59__testmultiplegenomes.RAST.CDS.1430 and Aliivibrio_sp._A13_bc59__testmultiplegenomes.RAST.CDS.1430 | -
FTHFD: formyltetrahydrofolate deformylase | 10-Formyltetrahydrofolate + H2O -> Formate + H+ + 5,6,7,8-Tetrahydrofolate | cytosol | 3.5.1.10 | Aliivibrio_sp._A13_bc59__testmultiplegenomes.RAST.CDS.1451 | -
THFHL: rxn03005 | N2-Formyl-N1-(5-phospho-D-ribosyl)glycinamide + 2 H+ + 5,6,7,8-Tetrahydrofolate <-> N1-(5-Phospho-D-ribosyl)glycinamide + H2O + 5,10-Methenyltetrahydrofolate | cytosol | - | Aliivibrio_sp._A13_bc59__testmultiplegenomes.RAST.CDS.1683 | -
FOMETR: aminomethyltransferase | 5-formyltetrahydrofolate(2-) + H+ <-> H2O + 5,10-Methenyltetrahydrofolate | cytosol | - | Aliivibrio_sp._A13_bc59__testmultiplegenomes.RAST.CDS.267 | -
MTHFC: Methenyltetrahydrofolate Cyclohydrolase | H2O + 5,10-Methenyltetrahydrofolate <-> 10-Formyltetrahydrofolate + H+ | cytosol | 1.5.1.15, 3.5.4.9 | Aliivibrio_sp._A13_bc59__testmultiplegenomes.RAST.CDS.1506 | -
MTHFD: Methylenetetrahydrofolate Dehydrogenase (NADP) | 5,10-Methylenetetrahydrofolate + NADP+ <-> 5,10-Methenyltetrahydrofolate + NADPH | cytosol | 1.5.1.5 | Aliivibrio_sp._A13_bc59__testmultiplegenomes.RAST.CDS.1506 | -
FOLD3: dihydropteroate synthase | 2-Amino-4-hydroxy-6-hydroxymethyl-7,8-dihydropteridine diphosphate + 4-Aminobenzoate -> Dihydropteroate + Diphosphate | cytosol | 2.5.1.15 | Aliivibrio_sp._A13_bc59__testmultiplegenomes.RAST.CDS.39 or (Aliivibrio_sp._A13_bc59__testmultiplegenomes.RAST.CDS.1986 or Aliivibrio_sp._A13_bc59__testmultiplegenomes.RAST.CDS.2730) | -
AKP1: alkaline phosphatase (Dihydroneopterin) | 7,8-dihydroneopterin 3-triphosphate(4-) + 3 H2O -> Dihydroneopterin + 2 H+ + 3 phosphate | cytosol | 3.1.3.1 | Aliivibrio_sp._A13_bc59__testmultiplegenomes.RAST.CDS.674 or Aliivibrio_sp._A13_bc59__testmultiplegenomes.RAST.CDS.1069 | -
DHNPA: dihydroneopterin aldolase | Dihydroneopterin -> 2-Amino-4-hydroxy-6-hydroxymethyl-7,8-dihydropteridine + glycolaldehyde | cytosol | - | Aliivibrio_sp._A13_bc59__testmultiplegenomes.RAST.CDS.1987 | -
HPPK: 2-amino-4-hydroxy-6-hydroxymethyldihydropteridine diphosphokinase | 2-Amino-4-hydroxy-6-hydroxymethyl-7,8-dihydropteridine + ATP -> 2-Amino-4-hydroxy-6-hydroxymethyl-7,8-dihydropteridine diphosphate + AMP + H+ | cytosol | - | Aliivibrio_sp._A13_bc59__testmultiplegenomes.RAST.CDS.2730 or Aliivibrio_sp._A13_bc59__testmultiplegenomes.RAST.CDS.1986 | -
FTHFCL: 5-Formethyltetrahydrofolate Cyclo-Ligase | 5-formyltetrahydrofolate(2-) + ATP -> ADP + 5,10-Methenyltetrahydrofolate + phosphate | cytosol | 6.3.3.2 | Aliivibrio_sp._A13_bc59__testmultiplegenomes.RAST.CDS.1823 | -
METFR: methylenetetrahydrofolate reductase NADPH2 | 5-Methyltetrahydrofolate + NADP+ <-> 2 H+ + 5,10-Methylenetetrahydrofolate + NADPH | cytosol | - | Aliivibrio_sp._A13_bc59__testmultiplegenomes.RAST.CDS.2053 | -
r0120: GTP 7, 8-8, 9-Dihydrolase | GTP + H2O -> Formamidopyrimidine nucleoside triphosphate | cytosol | 3.5.4.16 | Aliivibrio_sp._A13_bc59__testmultiplegenomes.RAST.CDS.1339 | -
r0775: Formamidopyrimidine Nucleoside Triphosphate 7, 8-8, 9-Dihydrolase | Formamidopyrimidine nucleoside triphosphate + H2O -> 2,5-Diaminopyrimidine nucleoside triphosphate + Formate + H+ | cytosol | 3.5.4.16 | Aliivibrio_sp._A13_bc59__testmultiplegenomes.RAST.CDS.1339 | -
r0777: GTP 7, 8-8, 9-Dihydrolase | 2,5-Diaminopyrimidine nucleoside triphosphate -> 2,5-Diamino-6-(5-triphosphoryl-3,4-trihydroxy-2-oxopentyl)- amino-4-oxopyrimidine | cytosol | 3.5.4.16 | Aliivibrio_sp._A13_bc59__testmultiplegenomes.RAST.CDS.1339 | -
r0708: 2-Amino-4-Hydroxy-6- (Erythro-1, 2, 3-Trihydroxypropyl) Dihydropteridine Triphosphate 7, 8-8, 9-Dihydrolase | 7,8-dihydroneopterin 3-triphosphate(4-) + H2O -> 2,5-Diamino-6-(5-triphosphoryl-3,4-trihydroxy-2-oxopentyl)- amino-4-oxopyrimidine | cytosol | 3.5.4.16 | Aliivibrio_sp._A13_bc59__testmultiplegenomes.RAST.CDS.390 or Aliivibrio_sp._A13_bc59__testmultiplegenomes.RAST.CDS.1339 | -

Genes: Aliivibrio_sp._A13_bc59__testmultiplegenomes.RAST.CDS.1472, Aliivibrio_sp._A13_bc59__testmultiplegenomes.RAST.CDS.2028, Aliivibrio_sp._A13_bc59__testmultiplegenomes.RAST.CDS.764, Aliivibrio_sp._A13_bc59__testmultiplegenomes.RAST.CDS.674, Aliivibrio_sp._A13_bc59__testmultiplegenomes.RAST.CDS.1069, Aliivibrio_sp._A13_bc59__testmultiplegenomes.RAST.CDS.2590, Aliivibrio_sp._A13_bc59__testmultiplegenomes.RAST.CDS.1430, Aliivibrio_sp._A13_bc59__testmultiplegenomes.RAST.CDS.1987, Aliivibrio_sp._A13_bc59__testmultiplegenomes.RAST.CDS.39, Aliivibrio_sp._A13_bc59__testmultiplegenomes.RAST.CDS.1986, Aliivibrio_sp._A13_bc59__testmultiplegenomes.RAST.CDS.2730, Aliivibrio_sp._A13_bc59__testmultiplegenomes.RAST.CDS.267, Aliivibrio_sp._A13_bc59__testmultiplegenomes.RAST.CDS.1823, Aliivibrio_sp._A13_bc59__testmultiplegenomes.RAST.CDS.1451, Aliivibrio_sp._A13_bc59__testmultiplegenomes.RAST.CDS.1533, Aliivibrio_sp._A13_bc59__testmultiplegenomes.RAST.CDS.2053, Aliivibrio_sp._A13_bc59__testmultiplegenomes.RAST.CDS.1506, Aliivibrio_sp._A13_bc59__testmultiplegenomes.RAST.CDS.1683, Aliivibrio_sp._A13_bc59__testmultiplegenomes.RAST.CDS.1339, Aliivibrio_sp._A13_bc59__testmultiplegenomes.RAST.CDS.390